akk_GCF_026072915.1 (Zhangjyfree/fast-mic-manuscript): L-valine biosynthesis
Organism: an organism or community that the file does not name
21 reactions and 4 genes.

1. L-Leucine:2-oxoglutarate aminotransferase, EC 2.6.1.42
   2-Oxoglutarate + L-Leucine <=> L-Glutamate + 4MOP  (cytosol)
   KEGG R01090; MetaNetX MNXR96229

2. L-Valine:2-oxoglutarate aminotransferase, EC 2.6.1.42
   2-Oxoglutarate + L-Valine <=> L-Glutamate + 3-Methyl-2-oxobutanoate  (cytosol)
   KEGG R01214; MetaNetX MNXR96230

3. L-Isoleucine:2-oxoglutarate aminotransferase, EC 2.6.1.42
   2-Oxoglutarate + L-Isoleucine <=> L-Glutamate + 3MOP  (cytosol)
   KEGG R02199; MetaNetX MNXR96228

4. (R)-2,3-Dihydroxy-3-methylbutanoate:NADP+ oxidoreductase (isomerizing), EC 1.1.1.86
   NADP + (2R)-2,3-dihydroxy-3-methylbutanoate <=> H+ + NADPH + (2S)-2-hydroxy-2-methyl-3-oxobutanoate  (cytosol)
   Genes: NZ_AP025943_1_1604

5. (S)-2-Acetolactate pyruvate-lyase (carboxylating), EC 2.2.1.6
   TPP + (2S)-2-hydroxy-2-methyl-3-oxobutanoate <=> Pyruvate + 2-Hydroxyethyl-ThPP  (cytosol)
   Genes: NZ_AP025943_1_90

6. pyruvate:pyruvate acetaldehydetransferase (decarboxylating), EC 2.2.1.6
   H+ + 2 Pyruvate => CO2 + ALCTT  (cytosol)
   Genes: NZ_AP025943_1_90
   KEGG R00006; MetaNetX MNXR106335

7. 2-Acetolactate pyruvate-lyase (carboxylating), EC 2.2.1.6
   ALCTT + TPP <=> Pyruvate + 2-Hydroxyethyl-ThPP  (cytosol)
   Genes: NZ_AP025943_1_90
   KEGG R03050; MetaNetX MNXR107912

8. pyruvate:thiamin diphosphate acetaldehydetransferase (decarboxylating), EC 2.2.1.6
   H+ + Pyruvate + TPP => CO2 + 2-Hydroxyethyl-ThPP  (cytosol)
   Genes: NZ_AP025943_1_90 and NZ_AP025943_1_908
   KEGG R00014; MetaNetX MNXR102428

9. (S)-2-Aceto-2-hydroxybutanoate pyruvate-lyase (carboxylating), EC 2.2.1.6
   2-Hydroxyethyl-ThPP + 2-Oxobutyrate <=> TPP + 2-Aceto-2-hydroxybutanoate  (cytosol)
   Genes: NZ_AP025943_1_90

10. (S)-2-Aceto-2-hydroxybutanoate:NADP+ oxidoreductase (isomerizing), EC 1.1.1.86
   2-Aceto-2-hydroxybutanoate <=> (R)-3-Hydroxy-3-methyl-2-oxopentanoate  (cytosol)
   Genes: NZ_AP025943_1_1604

11. (R)-2,3-Dihydroxy-3-methylpentanoate:NADP+ oxidoreductase (isomerizing), EC 1.1.1.86
   NADP + 2,3-Dihydroxy-3-methylvalerate <=> H+ + NADPH + (R)-3-Hydroxy-3-methyl-2-oxopentanoate  (cytosol)
   Genes: NZ_AP025943_1_1604

12. ketol-acid reductoisomerase (2-Acetolactate), EC 1.1.1.86
   H+ + NADPH + 2-Aceto-2-hydroxybutanoate <=> NADP + 2,3-Dihydroxy-3-methylvalerate  (cytosol)
   Genes: NZ_AP025943_1_1604

13. (R)-2,3-Dihydroxy-3-methylpentanoate hydro-lyase, EC 4.2.1.9
   2,3-Dihydroxy-3-methylvalerate => H2O + 3MOP  (cytosol)
   Genes: NZ_AP025943_1_1292

14. dihydroxy-acid dehydratase (2,3-dihydroxy-3-methylpentanoate), EC 4.2.1.9
   2,3-Dihydroxy-3-methylvalerate => H2O + (R)-2-Oxo-3-methylpentanoate  (cytosol)
   Genes: NZ_AP025943_1_1292

15. pyruvate:2-oxobutanoate acetaldehydetransferase (decarboxylating), EC 2.2.1.6
   H+ + Pyruvate + 2-Oxobutyrate => CO2 + 2-Aceto-2-hydroxybutanoate  (cytosol)
   Genes: NZ_AP025943_1_90

16. pyruvate:pyruvate acetaldehydetransferase (decarboxylating), EC 2.2.1.6
   H+ + 2 Pyruvate => CO2 + (2S)-2-hydroxy-2-methyl-3-oxobutanoate  (cytosol)
   Genes: NZ_AP025943_1_90

17. (S)-2-Acetolactate methylmutase, EC 1.1.1.86
   (2S)-2-hydroxy-2-methyl-3-oxobutanoate <=> 2-Oxo-3-hydroxyisovalerate  (cytosol)
   Genes: NZ_AP025943_1_1604

18. (R)-2,3-Dihydroxy-3-methylbutanoate:NADP+ oxidoreductase (isomerizing), EC 1.1.1.86
   NADP + 2,3-Dihydroxy-isovalerate <=> H+ + NADPH + 2-Oxo-3-hydroxyisovalerate  (cytosol)
   Genes: NZ_AP025943_1_1604

19. 2,3-Dihydroxy-3-methylbutanoate:NADP+ oxidoreductase (isomerizing), EC 1.1.1.86
   H+ + ALCTT + NADPH => NADP + 2,3-Dihydroxy-isovalerate  (cytosol)
   Genes: NZ_AP025943_1_1604
   KEGG R03051; MetaNetX MNXR107913

20. 2,3-Dihydroxy-3-methylbutanoate hydro-lyase, EC 4.2.1.9
   2,3-Dihydroxy-isovalerate => H2O + 3-Methyl-2-oxobutanoate  (cytosol)
   Genes: NZ_AP025943_1_1292
   KEGG R01209; MetaNetX MNXR106867

21. (R)-2,3-Dihydroxy-3-methylbutanoate hydro-lyase, EC 4.2.1.9
   (2R)-2,3-dihydroxy-3-methylbutanoate => H2O + 3-Methyl-2-oxobutanoate  (cytosol)
   Genes: NZ_AP025943_1_1292

Genes: NZ_AP025943_1_90, NZ_AP025943_1_908, NZ_AP025943_1_1292, NZ_AP025943_1_1604